221027.38 (emmamglass/ProbioticsAndWomensHealth): Phenylalanine metabolism
Organism: Treponema putidum
6 reactions and 9 genes.
The model file names no subsystems; reactions are grouped by the subsystem or pathway that their identifiers have in BiGG, VMH, KEGG or MetaCyc, so a group may be only a fragment of its pathway.
Gene identifiers with a prefix, such as fop:FNB79_06380, appear to be sequence matches in KEGG and can belong to other species.

- H2O + 2-Hydroxy-6-ketononatrienedioate → Fumarate + Oxopent-4-enoate + H+ in the cytosol. 2-hydroxy-6-ketononotrienedioate hydrolase (EC 3.7.1.-, 3.7.1.14), encoded by fop:FNB79_06380 or sap:Sulac_2699.
- 2-Hydroxy-6-oxonona-2,4-diene-1,9-dioate + H2O → Succinate + H+ + Oxopent-4-enoate in the cytosol. 2-Hydroxy-6-Oxonona-2,4-Diene-1,9-Dioate Succinylhydrolase (EC 3.7.1.-, 3.7.1.14), encoded by fop:FNB79_06380 or sap:Sulac_2699.
- (E)-Cinnamate + NADH + H+ ⇌ Phenylpropanoate + NAD in the cytosol. Phenylpropanoate:NAD+ delta2-oxidoreductase (EC 1.3.1.31), encoded by tpk:JO40_00515.
- Hippurate + H2O ⇌ Benzoate + Glycine in the cytosol. N-Benzoylglycine amidohydrolase (EC 3.5.1.32), encoded by bapi:BBC0122_000760.
- 2-Phenylacetamide + H2O + H+ ⇌ NH3 + PACT in the cytosol. 2-phenylacetamide amidohydrolase (EC 3.5.1.4), encoded by lagg:B0E33_10030 or vei:Veis_0353.
- PACT + ATP + CoA → Phenylacetyl-CoA + PPi + AMP + 2 H+ in the cytosol. Phenylacetate-Coa Ligase (EC 6.2.1.30), encoded by dalk:DSCA_28400 or dba:Dbac_1405 or dwd:DSCW_47150.